# Acarbose and validamycin biosynthesis - Sulfitobacter sp. S190
KEGG pathway susq00525
Organism: Sulfitobacter sp. S190 (Prokaryotes > Bacteria > Alphaproteobacteria > Sulfitobacter)
Derived from the reference map by orthology, which does not show that the pathway is active here.
Only part of this genome's gene assignments is listed here.
Class: Metabolism > Biosynthesis of other secondary metabolites

[Reactions]
- D-Glucose 1-phosphate => dTDP-glucose. dTTP + D-Glucose 1-phosphate <=> Diphosphate + dTDP-glucose (R02328, EC 2.7.7.24). Catalysed by glucose-1-phosphate thymidylyltransferase: rfbA (K3756_18255).
- dTDP-glucose => dTDP-4-oxo-6-deoxy-D-glucose. dTDP-glucose <=> dTDP-4-oxo-6-deoxy-D-glucose + H2O (R06513, EC 4.2.1.46). Catalysed by dTDP-glucose 4,6-dehydratase: rfbB (K3756_18245).
